Exchange and demand reactions in an organism or community that the file does not name
Subsystem of HOT1A3_Union_gapfill_model_SEED_model (wosnat/HOT1A3-model), a genome-scale metabolic model of an organism or community that the file does not name. It holds 103 reactions.

Boundary reactions, extracellular_0, both ways: H+; Fumarate; Nitrite; Succinate; L-alanylglycine; ala-L-Thr-L; PPi; ala-L-glu-L; L-Proline; Na+; Phosphate; H2O; Cu2+; Cys-Gly; (R)-3-Hydroxybutanoate; GLCN; NH3; Glycerol; Gly-Met; Palmitate; ala-L-asp-L; D-Glucose; Deoxycytidine; Gly-Phe; Zn2+; Xylose; L-Alanine; Gly-Cys; XAN; Gly-Gln; Allantoin; D-Alanine; Cytochrome c2+; Cytochrome c3+; Galactose; Cytosine; Glycine; Mg; Thiamin; Acetoacetate; Butyrate; L-Lactate; Formate; Gly-Tyr; Sulfate; fe3; Myristic acid; Mn2+; Co2+; Cl-; Ala-Leu; gly-asp-L; HYXN; gly-pro-L; Gly-Leu; O2; Choline; gly-glu-L; Ala-Gln; Uracil; met-L-ala-L; gly-asn-L; ocdca; Methanol; Ala-His; L-Lysine; CO2; Enterobactin; Fe-enterochlin; L-Tryptophan; Putrescine; L-Leucine; Pyridoxal; L-Phenylalanine; Spermidine; Riboflavin; BIOT; L-Isoleucine; L-Histidine; L-Methionine; L-Valine; Cbl; L-Asparagine; S-Adenosyl-L-methionine; Niacin; Folate; L-Tyrosine; PAN; L-Glutamine; L-Glutamate; L-Aspartate; L-Serine; L-Cysteine; L-Arginine; Heme; L-Threonine; Ca2+; Citrate; Pyruvate; K+.
Boundary reactions, cytosol_0, both ways: glycogen(n-1); S-Adenosyl-4-methylthio-2-oxobutanoate; Biomass.